KBase model GCF_001653755.1: Lysine degradation
Organism: Dokdonia donghaensis DSW-1
3 reactions and 4 genes.
The model file names no subsystems; reactions are grouped by the subsystem or pathway that their identifiers have in BiGG, VMH, KEGG or MetaCyc, so a group may be only a fragment of its pathway.

- 2-Oxo-6-aminocaproate → H2O + H+ + delta1-Piperideine-2-carboxylate in the cytosol. 6-Amino-2-oxohexanoate cyclation, no gene assigned. KEGG R04175.
- NADH + H+ + Crotonyl-CoA → NAD + Butyryl-CoA in the cytosol. Butanoyl-CoA:(acceptor) 2,3-oxidoreductase (EC 1.3.1.44, 1.3.8.1), encoded by I597_RS11080 and I597_RS13375 and I597_RS00425. KEGG R01171.
- H2O + NAD + Saccharopine ⇌ NADH + L-Glutamate + H+ + 2-Aminoadipate 6-semialdehyde in the cytosol. N6-(L-1,3-Dicarboxypropyl)-L-lysine:NAD+ oxidoreductase (EC 1.5.1.9), encoded by I597_RS07340. KEGG R02313.

Genes: I597_RS11080, I597_RS13375, I597_RS00425, I597_RS07340